Biotin metabolism in Chlamydia pneumoniae TW-183
Subsystem of 182082.4 (emmamglass/ProbioticsAndWomensHealth), a genome-scale metabolic model of Chlamydia pneumoniae TW-183. It holds 6 reactions and 6 genes.
The model file names no subsystems; reactions are grouped by the subsystem or pathway that their identifiers have in BiGG, VMH, KEGG or MetaCyc, so a group may be only a fragment of its pathway.
The model names genes by KEGG entries, such as cpn:CPn1043. These are probably homologs, not this organism's own genes.

- Pimeloyl-CoA + L-Alanine + H+ ⇌ 8-Amino-7-oxononanoate + CoA + CO2 in the cytosol. 6-Carboxyhexanoyl-Coa:L-Alanine C-Carboxyhexanoyltransferase (Decarboxylating) (EC 2.3.1.47), encoded by cpn:CPn1043 or cpn:CPn0923.
- S-Adenosyl-L-methionine + 8-Amino-7-oxononanoate ⇌ 7-8-Diaminononanoate + S-Adenosyl-4-methylthio-2-oxobutanoate in the cytosol. 7,8-diaminonanoate transaminase (EC 2.6.1.62), encoded by cpn:CPn1041.
- ATP + CO2 + 7-8-Diaminononanoate → Dethiobiotin + ADP + Phosphate + 3 H+ in the cytosol. 7,8-Diaminononanoate:carbon-dioxide cyclo-ligase (EC 6.3.3.3), encoded by cpn:CPn1042.
- BIOT + ATP → Biotinyl-5-AMP + PPi in the cytosol. Biotin:CoA ligase (AMP-forming) (EC 6.2.1.11, 6.3.4.10, 6.3.4.11), encoded by cpn:CPn0866.
- Apo-[carboxylase] + Biotinyl-5-AMP ⇌ Holo-[carboxylase] + AMP + 2 H+ in the cytosol. Biotinyl-5'-AMP:apo-[carboxylase] ligase (AMP-forming) (EC 6.3.4.10, 6.3.4.11, 6.3.4.15), encoded by cpn:CPn0866.
- Malonyl-CoA + S-Adenosyl-L-methionine ⇌ Malonyl-CoA methyl ester + S-Adenosyl-homocysteine in the cytosol. S-Adenosyl-L-Methionine:Malonyl-Coa O-Methyltransferase (EC 2.1.1.197), encoded by mbd:MEBOL_006868.

Genes: cpn:CPn1043, cpn:CPn0923, cpn:CPn0866, cpn:CPn1041, mbd:MEBOL_006868, cpn:CPn1042